Folate biosynthesis in Gardnerella vaginalis
Subsystem of 2702.517 (emmamglass/bacterialvaginosis_interactions), a genome-scale metabolic model of Gardnerella vaginalis. It holds 12 reactions and 8 genes.
The model file names no subsystems; reactions are grouped by the subsystem or pathway that their identifiers have in BiGG, VMH, KEGG or MetaCyc, so a group may be only a fragment of its pathway.
The model names genes by KEGG entries, such as gvg:HMPREF0421_20443. These are probably homologs, not this organism's own genes.

reaction | equation | compartment | EC | gene rule | PMID
rxn30368_c: Dihydroneopterin Aldolase | Dihydroneopterin ⇌ Glycolaldehyde + 6-hydroxymethyl dihydropterin | cytosol | 4.1.2.25 | gvg:HMPREF0421_20443 or xya:ET471_03330 | -
rxn30396_c: 2-amino-4-hydroxy-6-hydroxymethyldihydropteridine diphosphokinase | 6-hydroxymethyl dihydropterin + ATP ⇌ 2-Amino-4-hydroxy-6-hydroxymethyl-7-8-dihydropteridinediphosphate + AMP + 2 H+ | cytosol | 2.7.6.3 | gvg:HMPREF0421_20443 or gva:HMPREF0424_0664 or xya:ET471_03330 | -
rxn30380_c: (2-amino-4-hydroxy-7,8-dihydropteridin-6-yl)methyl-diphosphate:4-aminobenzoate 2-amino-4-hydroxydihydropteridine-6-methenyltransferase | ABEE + 2-Amino-4-hydroxy-6-hydroxymethyl-7-8-dihydropteridinediphosphate → Dihydropteroate + PPi | cytosol | 2.5.1.15 | gva:HMPREF0424_0665 | -
rxn30369_c: 2-Amino-4-hydroxy-6-hydroxymethyl-7,8-dihydropteridine:4- | ABEE + 6-hydroxymethyl dihydropterin ⇌ H2O + Dihydropteroate | cytosol | 2.5.1.15 | gva:HMPREF0424_0665 | -
rxn19488_c: 7,8-dihydrofolate synthetase | ATP + L-Glutamate + Dihydropteroate → ADP + Phosphate + H+ + Dihydrofolate | cytosol | 6.3.2.12, 6.3.2.17 | gva:HMPREF0424_0464 | -
rxn20499_c: Aminodeoxychorismate Synthase | Chorismate + L-Glutamine ⇌ ADC + L-Glutamate | cytosol | 2.6.1.85 | rha:RHA1_ro06665 | -
rxn03841_c: 4-amino-4-deoxychorismate pyruvate-lyase | ADC → Pyruvate + H+ + ABEE | cytosol | 4.1.3.38 | - | -
rxn24829_c: Molybdenum Cofactor Biosynthesis Protein 1 | H2O + GTP → 8-amino-2,12,12-trihydroxy-4,4a,5a,6,9,10,11,11a,12,12a-decahydro-[1,3,2]dioxaphosphinino[4',5':5,6]pyrano[3,2-g]pteridine 2-oxide + PPi + H+ | cytosol | 4.1.99.18 | mtuh:I917_06110 | -
rxn00302_c: Gtp 8,9-Hydrolase | H2O + GTP → Formamidopyrimidine nucleoside triphosphate + H+ | cytosol | 3.5.4.16 | fmo:C4N19_01830 | -
rxn03419_c: Formamidopyrimidine Nucleoside Triphosphate Amidohydrolase | H2O + Formamidopyrimidine nucleoside triphosphate ⇌ 2,5-Diaminopyrimidine nucleoside triphosphate + Formate + H+ | cytosol | 3.5.4.16 | fmo:C4N19_01830 | -
rxn03421_c: 2,5-Diaminopyrimidine Nucleoside Triphosphate Mutase | 2,5-Diaminopyrimidine nucleoside triphosphate ⇌ 2,5-Diamino-6-(5'-triphosphoryl-3',4'-trihydroxy-2'-oxopentyl)- amino-4-oxopyrimidine | cytosol | 3.5.4.16 | fmo:C4N19_01830 | -
rxn03174_c: 2-Amino-4-Hydroxy-6-(Erythro-1,2,3-Trihydroxypropyl) Dihydropteridine Triphosphate Hydrolase | 2,5-Diamino-6-(5'-triphosphoryl-3',4'-trihydroxy-2'-oxopentyl)- amino-4-oxopyrimidine → 7,8-Dihydroneopterin 3'-triphosphate + H2O | cytosol | 3.5.4.16 | fmo:C4N19_01830 | -